Cardiolipin Biosynthesis CL(15:0/15:0/a-17:0/a-17:0) (SMP0278903)

Organism: Mus musculus
Category: Metabolite Pathway / Metabolic

Summary:
Cardiolipin (CL) is an important component of the inner mitochondrial membrane where it constitutes about 20% of the total lipid composition. It is essential for the optimal function of numerous enzymes that are involved in mitochondrial energy metabolism (Wikipedia). Cardiolipin biosynthesis occurs mainly in the mitochondria, but there also exists an alternative synthesis route for CDP-diacylglycerol that takes place in the endoplasmic reticulum. This second route may supplement this pathway. All membrane-localized enzymes are coloured dark green in the image. First, dihydroxyacetone phosphate (or glycerone phosphate) from glycolysis is used by the cytosolic enzyme glycerol-3-phosphate dehydrogenase [NAD(+)] to synthesize sn-glycerol 3-phosphate. Second, the mitochondrial outer membrane enzyme glycerol-3-phosphate acyltransferase esterifies an acyl-group to the sn-1 position of sn-glycerol 3-phosphate to form 1-acyl-sn-glycerol 3-phosphate (lysophosphatidic acid or LPA). Third, the enzyme 1-acyl-sn-glycerol-3-phosphate acyltransferase converts LPA into phosphatidic acid (PA or 1,2-diacyl-sn-glycerol 3-phosphate) by esterifying an acyl-group to the sn-2 position of the glycerol backbone. PA is then transferred to the inner mitochondrial membrane to continue cardiolipin synthesis. Fourth, magnesium-dependent phosphatidate cytidylyltransferase catalyzes the conversion of PA into CDP-diacylglycerol. Fifth, CDP-diacylglycerol--glycerol-3-phosphate 3-phosphatidyltransferase synthesizes phosphatidylglycerophosphate (PGP). Sixth, phosphatidylglycerophosphatase and protein-tyrosine phosphatase dephosphorylates PGP to form phosphatidylglycerol (PG). Last, cardiolipin synthase catalyzes the synthesis of cardiolipin by transferring a phosphatidyl group from a second CDP-diacylglycerol to PG. It requires a divalent metal cation cofactor.

References:
PMID 3027100, PMID 3755721, PMID 3015943, PMID 1721057, PMID 16682971, PMID 16141072